A KEGG organism pathway
Organism: Streptococcus pneumoniae SPN994039 (serotype 3) (Prokaryotes > Bacteria > Bacilli > Streptococcus)
The steps and any description are KEGG's general ones. This genome's genes are matched to them by orthology.

## Reaction sequence 1
(1) D-Fructose 6-phosphate => D-Glucosamine 6-phosphate. L-Glutamine + D-Fructose 6-phosphate <=> L-Glutamate + D-Glucosamine 6-phosphate (R00768, EC 2.6.1.16). Catalysed by glutamine---fructose-6-phosphate transaminase (isomerizing): glmS (SPN994039_02810).
(2) D-Glucosamine 6-phosphate => alpha-D-Glucosamine 1-phosphate. alpha-D-Glucosamine 1-phosphate <=> D-Glucosamine 6-phosphate (R02060, EC 5.4.2.10). Catalysed by phosphoglucosamine mutase: SPN994039_13580.
(3) alpha-D-Glucosamine 1-phosphate => N-Acetyl-alpha-D-glucosamine 1-phosphate. Acetyl-CoA + alpha-D-Glucosamine 1-phosphate <=> CoA + N-Acetyl-alpha-D-glucosamine 1-phosphate (R05332, EC 2.3.1.157). Catalysed by bifunctional UDP-N-acetylglucosamine pyrophosphorylase / glucosamine-1-phosphate N-acetyltransferase: gcaD (SPN994039_08790).
(4) N-Acetyl-alpha-D-glucosamine 1-phosphate => UDP-N-acetyl-alpha-D-glucosamine. UTP + N-Acetyl-alpha-D-glucosamine 1-phosphate <=> Diphosphate + UDP-N-acetyl-alpha-D-glucosamine (R00416, EC 2.7.7.23). Catalysed by bifunctional UDP-N-acetylglucosamine pyrophosphorylase / glucosamine-1-phosphate N-acetyltransferase: gcaD.
(5) UDP-N-acetyl-alpha-D-glucosamine => UDP-N-acetyl-3-(1-carboxyvinyl)-D-glucosamine. Phosphoenolpyruvate + UDP-N-acetyl-alpha-D-glucosamine <=> UDP-N-acetyl-3-(1-carboxyvinyl)-D-glucosamine + Orthophosphate (R00660, EC 2.5.1.7). Catalysed by UDP-N-acetylglucosamine 1-carboxyvinyltransferase: murZ (SPN994039_09820), murA1 (SPN994039_17190).
(6) UDP-N-acetyl-3-(1-carboxyvinyl)-D-glucosamine => UDP-N-acetylmuramate. UDP-N-acetylmuramate + NAD+ <=> UDP-N-acetyl-3-(1-carboxyvinyl)-D-glucosamine + NADH + H+ (R03191, EC 1.3.1.98). Catalysed by UDP-N-acetylmuramate dehydrogenase: murB (SPN994039_12110). Alternatively: UDP-N-acetylmuramate + NADP+ <=> UDP-N-acetyl-3-(1-carboxyvinyl)-D-glucosamine + NADPH + H+ (R03192, EC 1.3.1.98). Catalysed by UDP-N-acetylmuramate dehydrogenase: murB.

## Reaction sequence 2
(1) alpha-D-Glucose => alpha-D-Glucose 6-phosphate. ATP + alpha-D-Glucose <=> ADP + alpha-D-Glucose 6-phosphate (R01786, EC 2.7.1.2). Catalysed by glucokinase: glkA (SPN994039_06040).
(2) alpha-D-Glucose 6-phosphate => D-Glucose 1-phosphate. D-Glucose 1-phosphate <=> alpha-D-Glucose 6-phosphate (R00959, EC 5.4.2.2). Catalysed by phosphoglucomutase: pgm (SPN994039_03570), pgmA (SPN994039_13000).
(3) D-Glucose 1-phosphate => UDP-glucose. UTP + D-Glucose 1-phosphate <=> Diphosphate + UDP-glucose (R00289, EC 2.7.7.9). Catalysed by UTP--glucose-1-phosphate uridylyltransferase: cap3C (SPN994039_03560), hasC (SPN994039_18400).

## Reaction sequence 3
(1) alpha-D-Galactose => alpha-D-Galactose 1-phosphate. ATP + alpha-D-Galactose <=> ADP + alpha-D-Galactose 1-phosphate (R01092, EC 2.7.1.6). Catalysed by galactokinase: galK (SPN994039_16190).
(2) alpha-D-Galactose 1-phosphate => UDP-alpha-D-galactose. UDP-glucose + alpha-D-Galactose 1-phosphate <=> D-Glucose 1-phosphate + UDP-alpha-D-galactose (R00955, EC 2.7.7.12). Catalysed by UDPglucose--hexose-1-phosphate uridylyltransferase: galT (SPN994039_16180).

## Reaction sequence 4
(1) UDP-N-acetyl-alpha-D-glucosamine => UDP-2-acetamido-4-dehydro-2,6-dideoxyglucose. UDP-N-acetyl-alpha-D-glucosamine <=> UDP-2-acetamido-4-dehydro-2,6-dideoxyglucose + H2O (R10266, EC 4.2.1.135). Catalysed by UDP-N-acetylglucosamine 4,6-dehydratase: SPN994039_01350.
(2) UDP-2-acetamido-4-dehydro-2,6-dideoxyglucose => UDP-2-acetamido-4-amino-2,4,6-trideoxy-D-galactose. UDP-2-acetamido-4-dehydro-2,6-dideoxyglucose + L-Glutamate <=> UDP-2-acetamido-4-amino-2,4,6-trideoxy-D-galactose + 2-Oxoglutarate (R13442, EC 2.6.1.-). Catalysed by UDP-4-amino-4,6-dideoxy-N-acetyl-beta-L-altrosamine / UDP-2-acetamido-4-dehydro-2,6-dideoxyglucose transaminase: SPN994039_16030.

## Further reactions
* D-Fructose 6-phosphate <=> D-Mannose 6-phosphate. D-Mannose 6-phosphate <=> D-Fructose 6-phosphate (R00772, EC 5.3.1.8). Catalysed by mannose-6-phosphate isomerase: pmi (SPN994039_06580).
* UDP-glucose => UDP-glucuronate. UDP-glucose + H2O + 2 NAD+ <=> UDP-glucuronate + 2 NADH + 2 H+ (R00286, EC 1.1.1.22). Catalysed by UDPglucose 6-dehydrogenase: ugd (SPN994039_03540).
* UDP-glucose <=> UDP-alpha-D-galactose (R00291, EC 5.1.3.2). Catalysed by UDP-glucose 4-epimerase: galE (SPN994039_13990), SPN994039_16320.
* D-Glucose 1-phosphate => ADP-glucose. ATP + D-Glucose 1-phosphate <=> Diphosphate + ADP-glucose (R00948, EC 2.7.7.27). Catalysed by glucose-1-phosphate adenylyltransferase: glgC (SPN994039_10170), SPN994039_10180.
* alpha-D-Glucose 6-phosphate <=> D-Fructose 6-phosphate (R13199, EC 5.3.1.9). Catalysed by glucose-6-phosphate isomerase: pgi (SPN994039_18200).
* D-Fructose => D-Fructose 6-phosphate. ATP + D-Fructose <=> ADP + D-Fructose 6-phosphate (R00760, EC 2.7.1.4). Catalysed by fructokinase: scrK (SPN994039_15010).

Name of this pathway: Biosynthesis of nucleotide sugars - Streptococcus pneumoniae SPN994039 (serotype 3)
KEGG pathway spno01250
Class: Pathway map

## Modules complete in this genome
* UDP-Glc biosynthesis, Glc => UDP-Glc (M00549)
* UDP-Gal biosynthesis, Gal => UDP-Gal (M00554)
* UDP-GlcNAc biosynthesis, prokaryotes, Fru-6P => UDP-GlcNAc (M00909)
* UDP-MurNAc biosynthesis, Fru-6P => UDP-MurNAc (M00995)
* UDP-D-FucNAc4N biosynthesis, UDP-GlcNAc => UDP-D-FucNAc4N (M01037)
